# Polyketide sugar unit biosynthesis - Streptomyces sp. HU2014
KEGG pathway sthu00523
Organism: Streptomyces sp. HU2014 (Prokaryotes > Bacteria > Actinomycetota > Streptomyces)
The steps and any description are KEGG's general ones. This genome's genes are matched to them by orthology.
Only part of this genome's gene assignments is listed here.
Class: Metabolism > Metabolism of terpenoids and polyketides

Reactions
dTDP-glucose => dTDP-4-oxo-6-deoxy-D-glucose. dTDP-glucose <=> dTDP-4-oxo-6-deoxy-D-glucose + H2O (R06513, EC 4.2.1.46). Catalysed by dTDP-glucose 4,6-dehydratase: rfbB (M1P56_24960).
dTDP-3-amino-3,6-dideoxy-D-glucose => dTDP-D-mycaminose. dTDP-3-amino-3,6-dideoxy-D-glucose + 2 S-Adenosyl-L-methionine <=> dTDP-D-mycaminose + 2 S-Adenosyl-L-homocysteine + 2 H+ (R06439, EC 2.1.1.235). Catalysed by dTDP-3-amino-3,6-dideoxy-alpha-D-glucopyranose N,N-dimethyltransferase: M1P56_24900.
dTDP-4-amino-2,4-dideoxy-beta-L-xylose => dTDP-4-methylamino-2,4-dideoxy-beta-L-xylose. S-Adenosyl-L-methionine + dTDP-4-amino-2,4-dideoxy-beta-L-xylose <=> S-Adenosyl-L-homocysteine + dTDP-4-methylamino-2,4-dideoxy-beta-L-xylose (R11476, EC 2.1.1.-). Catalysed by dTDP-4-amino-2,4-dideoxy-beta-L-xylose N-methyltransferase: M1P56_11040.
